Metabolic pathways - Lutzomyia longipalpis (part 3 of 7)
KEGG pathway lll01100
Organism: Lutzomyia longipalpis (Eukaryotes > Animals > Insects > Diptera)
Projected from a reference pathway through KEGG orthologs, so not all of it need apply to this organism.
Only part of this genome's gene assignments is listed here.

## Adenine ribonucleotide biosynthesis, IMP => ADP,ATP (module M00049, complete in this genome)
Step 1: IMP <=> N6-(1,2-Dicarboxyethyl)-AMP. Reaction R01135.
Step 2: N6-(1,2-Dicarboxyethyl)-AMP <=> AMP. N6-(1,2-Dicarboxyethyl)-AMP <=> Fumarate + AMP (R01083, EC 4.3.2.2). Catalysed by adenylosuccinate lyase: Adsl.
Step 3: AMP => ADP. ATP + AMP <=> 2 ADP (R00127, EC 2.7.4.3). Catalysed by adenylate kinase: Ak6 (129789966). Alternatively: Nucleoside triphosphate + AMP <=> NDP + ADP (R00333, EC 2.7.4.10). Catalysed by nucleoside-triphosphate--adenylate kinase: Ak3 (129791378).
Step 4: ADP <=> ATP. Reaction R00331.

## Cysteine biosynthesis, homocysteine + serine => cysteine (module M00338, complete in this genome)
Step 1: L-Serine + L-Homocysteine <=> L-Cystathionine. L-Serine + L-Homocysteine <=> L-Cystathionine + H2O (R01290, EC 4.2.1.22). Catalysed by cystathionine beta-synthase: 129791272.
Step 2: L-Cystathionine <=> L-Cysteine. L-Cystathionine + H2O <=> L-Cysteine + Ammonia + 2-Oxobutanoate (R01001, EC 4.4.1.1). Catalysed by cystathionine gamma-lyase: Cth (129790300).

## Glutathione biosynthesis, glutamate => glutathione (module M00118, complete in this genome)
Step 1: L-Glutamate <=> gamma-L-Glutamyl-L-cysteine. ATP + L-Glutamate + L-Cysteine <=> ADP + Orthophosphate + gamma-L-Glutamyl-L-cysteine (R00894, EC 6.3.2.2). Catalysed by glutamate---cysteine ligase catalytic subunit: Gclc (129797513); glutamate---cysteine ligase regulatory subunit: Gclm (129794641).
Step 2: gamma-L-Glutamyl-L-cysteine <=> Glutathione. ATP + gamma-L-Glutamyl-L-cysteine + Glycine <=> ADP + Orthophosphate + Glutathione (R00497, EC 6.3.2.3). Catalysed by glutathione synthase: 129791336.

## Proline biosynthesis, glutamate => proline (module M00015, complete in this genome)
Step 1: L-Glutamate <=> L-Glutamyl 5-phosphate. ATP + L-Glutamate <=> ADP + L-Glutamyl 5-phosphate (R00239, EC 2.7.2.11). Catalysed by delta-1-pyrroline-5-carboxylate synthetase: P5CS (129797471).
Step 2: L-Glutamyl 5-phosphate <=> L-Glutamate 5-semialdehyde. L-Glutamate 5-semialdehyde + Orthophosphate + NADP+ <=> L-Glutamyl 5-phosphate + NADPH + H+ (R03313, EC 1.2.1.41). Catalysed by delta-1-pyrroline-5-carboxylate synthetase: P5CS.
Step 3: L-Glutamate 5-semialdehyde <=> (S)-1-Pyrroline-5-carboxylate. L-Glutamate 5-semialdehyde <=> (S)-1-Pyrroline-5-carboxylate + H2O (R03314). Non-enzymatic.
Step 4: (S)-1-Pyrroline-5-carboxylate <=> L-Proline. Reaction R01251.

## Sphingosine degradation (module M00100, complete in this genome)
Step 1: Sphingosine <=> Sphingosine 1-phosphate. Sphingosine + ATP <=> Sphingosine 1-phosphate + ADP (R01926, EC 2.7.1.91). Catalysed by sphingosine kinase: Sk2 (129793361).
Step 2: Sphingosine 1-phosphate <=> Ethanolamine phosphate. Sphingosine 1-phosphate <=> Ethanolamine phosphate + Hexadecenal (R06516, EC 4.1.2.27). Catalysed by sphinganine-1-phosphate aldolase: Sply (129787741).

## UDP-Glc biosynthesis, Glc => UDP-Glc (module M00549, complete in this genome)
Step 1: alpha-D-Glucose <=> alpha-D-Glucose 6-phosphate. Reaction R01786 or R02189.
Step 2: alpha-D-Glucose 6-phosphate <=> D-Glucose 1-phosphate. D-Glucose 1-phosphate <=> alpha-D-Glucose 6-phosphate (R00959, EC 5.4.2.2). Catalysed by phosphoglucomutase: Pgm1 (129797776); phosphoglucomutase / phosphopentomutase: Pgm2a (129788534).
Step 3: D-Glucose 1-phosphate <=> UDP-glucose. UTP + D-Glucose 1-phosphate <=> Diphosphate + UDP-glucose (R00289, EC 2.7.7.9). Catalysed by UTP--glucose-1-phosphate uridylyltransferase: UGP (129797014).

## Glycogen degradation, glycogen => glucose-6P (module M00855, complete in this genome)
Step 1: Starch <=> D-Glucose 1-phosphate. Starch + Orthophosphate <=> Amylose + D-Glucose 1-phosphate (R02111, EC 2.4.1.1). Catalysed by glycogen phosphorylase: 129789598; glycogen debranching enzyme: 129787505.
Step 2: D-Glucose 1-phosphate <=> D-Glucose 6-phosphate (R08639, EC 5.4.2.2). Catalysed by phosphoglucomutase: Pgm1.

## Proline degradation, proline => glutamate (module M00970, complete in this genome)
Step 1: L-Proline <=> (S)-1-Pyrroline-5-carboxylate. L-Proline + Quinone <=> (S)-1-Pyrroline-5-carboxylate + Hydroquinone (R01253, EC 1.5.5.2). Catalysed by proline dehydrogenase: slgA (129796994).
Step 2: (S)-1-Pyrroline-5-carboxylate <=> L-Glutamate 5-semialdehyde. L-Glutamate 5-semialdehyde <=> (S)-1-Pyrroline-5-carboxylate + H2O (R03314). Non-enzymatic.
Step 3: L-Glutamate 5-semialdehyde <=> L-Glutamate. L-Glutamate 5-semialdehyde + NADP+ + H2O <=> L-Glutamate + NADPH + H+ (R13148, EC 1.2.1.88). Catalysed by 1-pyrroline-5-carboxylate dehydrogenase: P5CDh1 (129793721).

## GDP-Man biosynthesis, Fru-6P => GDP-Man (module M01000, complete in this genome)
Step 1: D-Fructose 6-phosphate <=> D-Mannose 6-phosphate. D-Mannose 6-phosphate <=> D-Fructose 6-phosphate (R00772, EC 5.3.1.8). Catalysed by mannose-6-phosphate isomerase: Mpi (129786265).
Step 2: D-Mannose 6-phosphate <=> D-Mannose 1-phosphate (R01818, EC 5.4.2.8). Catalysed by phosphomannomutase: 129788023, 129797710.
Step 3: D-Mannose 1-phosphate <=> GDP-mannose. Reaction R00885.

## Reductive pentose phosphate cycle (Calvin cycle) (module M00165, partly present)
Step 1: CO2 + D-Ribulose 1,5-bisphosphate <=> 3-Phospho-D-glycerate. Reaction R00024.
Step 2: 3-Phospho-D-glycerate <=> 3-Phospho-D-glyceroyl phosphate. Reaction R01512 (Pgk), as in step 7 of module M00001.
Step 3: 3-Phospho-D-glyceroyl phosphate <=> D-Glyceraldehyde 3-phosphate. Reaction R01061 (129789725), as in step 6 of module M00001.
Step 4: D-Glyceraldehyde 3-phosphate <=> Glycerone phosphate. Reaction R01015 (Tpi), as in step 5 of module M00001.
Step 5: D-Glyceraldehyde 3-phosphate + Glycerone phosphate <=> D-Fructose 1,6-bisphosphate. Reaction R01068 (Ald1), as in step 4 of module M00001.
Step 6: D-Fructose 1,6-bisphosphate <=> D-Fructose 6-phosphate. D-Fructose 1,6-bisphosphate + H2O <=> D-Fructose 6-phosphate + Orthophosphate (R00762, EC 3.1.3.11). Catalysed by fructose-1,6-bisphosphatase I: fbp (129790724).
Step 7: D-Fructose 6-phosphate + D-Glyceraldehyde 3-phosphate <=> D-Erythrose 4-phosphate + D-Xylulose 5-phosphate. Reaction R01067 (129797518), as in step 8 of module M00004.
Step 8: D-Erythrose 4-phosphate + Glycerone phosphate <=> Sedoheptulose 1,7-bisphosphate. Sedoheptulose 1,7-bisphosphate <=> Glycerone phosphate + D-Erythrose 4-phosphate (R01829, EC 4.1.2.13). Catalysed by fructose-bisphosphate aldolase, class I: Ald1.
Step 9: From the product of step 7: D-Erythrose 4-phosphate + D-Fructose 6-phosphate <=> Sedoheptulose 7-phosphate + D-Glyceraldehyde 3-phosphate. Reaction R08575 (Taldo), as in step 7 of module M00004.
Step 10: From the product of step 8: Sedoheptulose 1,7-bisphosphate <=> Sedoheptulose 7-phosphate. Reaction R01845.
Step 11: Sedoheptulose 7-phosphate + D-Glyceraldehyde 3-phosphate <=> D-Ribose 5-phosphate + D-Xylulose 5-phosphate. Reaction R01641 (129797518), as in step 6 of module M00004.
Step 12: D-Ribose 5-phosphate <=> D-Ribulose 5-phosphate. Reaction R01056 (Rpi), as in step 5 of module M00004.
Step 13: From the product of step 11: D-Xylulose 5-phosphate <=> D-Ribulose 5-phosphate. Reaction R01529 (Rpe), as in step 4 of module M00004.
Step 14: D-Ribulose 5-phosphate <=> D-Ribulose 1,5-bisphosphate. Reaction R01523.

## Tetrahydrofolate biosynthesis, GTP => THF (module M00126, partly present)
Step 1: GTP <=> Formamidopyrimidine nucleoside triphosphate. Reaction R00428 (Pu), as in step 1 of module M00842.
Step 2: Formamidopyrimidine nucleoside triphosphate <=> 2,5-Diaminopyrimidine nucleoside triphosphate. Reaction R05046 (Pu), as in step 2 of module M00842.
Step 3: 2,5-Diaminopyrimidine nucleoside triphosphate <=> 2,5-Diamino-6-(5'-triphosphoryl-3',4'-trihydroxy-2'-oxopentyl)-amino-4-oxopyrimidine. Reaction R05048 (Pu), as in step 3 of module M00842.
Step 4: 2,5-Diamino-6-(5'-triphosphoryl-3',4'-trihydroxy-2'-oxopentyl)-amino-4-oxopyrimidine <=> 7,8-Dihydroneopterin 3'-triphosphate. Reaction R04639 (Pu), as in step 4 of module M00842.
Step 5: 7,8-Dihydroneopterin 3'-triphosphate <=> Dihydroneopterin phosphate. Reaction R04638.
Step 6: Dihydroneopterin phosphate <=> 7,8-Dihydroneopterin. Reaction R04621.
  Alternative to steps 5-6: 7,8-Dihydroneopterin 3'-triphosphate <=> 7,8-Dihydroneopterin. 7,8-Dihydroneopterin 3'-triphosphate + 3 H2O <=> 7,8-Dihydroneopterin + 3 Orthophosphate (R04620, EC 3.1.3.1). Catalysed by alkaline phosphatase: 129789648, 129789651, 129789652.
Step 7: 7,8-Dihydroneopterin <=> 6-(Hydroxymethyl)-7,8-dihydropterin. Reaction R03504.
Step 8: 6-(Hydroxymethyl)-7,8-dihydropterin <=> 6-Hydroxymethyl-7,8-dihydropterin diphosphate. Reaction R03503.
Step 9: From the product of step 7: 6-(Hydroxymethyl)-7,8-dihydropterin <=> Dihydropteroate. Reaction R03066.
Step 10: From the product of step 8: 6-Hydroxymethyl-7,8-dihydropterin diphosphate <=> Dihydropteroate. Reaction R03067.
Step 11: Dihydropteroate <=> Dihydrofolate. ATP + Dihydropteroate + L-Glutamate <=> ADP + Orthophosphate + Dihydrofolate (R02237, EC 6.3.2.17). Catalysed by folylpolyglutamate synthase: Fpgs1 (129796914).
Step 12: Dihydrofolate <=> Tetrahydrofolate. Tetrahydrofolate + NAD+ <=> Dihydrofolate + NADH + H+ (R00936, EC 1.5.1.3). Catalysed by dihydrofolate reductase: Dhfr (129788926). Alternatively: Tetrahydrofolate + NADP+ <=> Dihydrofolate + NADPH + H+ (R00939, EC 1.5.1.3). Catalysed by dihydrofolate reductase: Dhfr.

## Lysine degradation, lysine => saccharopine => acetoacetyl-CoA (module M00032, partly present)
Step 1: L-Lysine <=> N6-(L-1,3-Dicarboxypropyl)-L-lysine. N6-(L-1,3-Dicarboxypropyl)-L-lysine + NADP+ + H2O <=> L-Lysine + 2-Oxoglutarate + NADPH + H+ (R00716, EC 1.5.1.8). Catalysed by alpha-aminoadipic semialdehyde synthase: LKRSDH (129791156).
Step 2: N6-(L-1,3-Dicarboxypropyl)-L-lysine <=> L-2-Aminoadipate 6-semialdehyde. N6-(L-1,3-Dicarboxypropyl)-L-lysine + NAD+ + H2O <=> L-Glutamate + L-2-Aminoadipate 6-semialdehyde + NADH + H+ (R02313, EC 1.5.1.9). Catalysed by alpha-aminoadipic semialdehyde synthase: LKRSDH.
Step 3: L-2-Aminoadipate 6-semialdehyde <=> L-2-Aminoadipate. L-2-Aminoadipate 6-semialdehyde + NAD+ + H2O <=> L-2-Aminoadipate + NADH + H+ (R03102, EC 1.2.1.31). Catalysed by aldehyde dehydrogenase family 7 member A1: Aldh7A1 (129789809). Alternatively: L-2-Aminoadipate 6-semialdehyde + NADP+ + H2O <=> L-2-Aminoadipate + NADPH + H+ (R03103, EC 1.2.1.31). Catalysed by aldehyde dehydrogenase family 7 member A1: Aldh7A1.
Step 4: L-2-Aminoadipate <=> 2-Oxoadipate. Reaction R01939.
Step 5: 2-Oxoadipate + Enzyme N6-(lipoyl)lysine => [Dihydrolipoyllysine-residue succinyltransferase] S-glutaryldihydrolipoyllysine. 2-Oxoadipate + Enzyme N6-(lipoyl)lysine <=> [Dihydrolipoyllysine-residue succinyltransferase] S-glutaryldihydrolipoyllysine + CO2 (R01940, EC 1.2.4.-). Catalysed by 2-oxoadipate dehydrogenase E1 component: 129788965. Alternatively: 2-Oxoadipate + Thiamin diphosphate <=> 4-Carboxy-1-hydroxybutyryl-ThPP + CO2 (R13166, EC 1.2.4.-). Catalysed by 2-oxoadipate dehydrogenase E1 component: 129788965. Then: 4-Carboxy-1-hydroxybutyryl-ThPP + Enzyme N6-(lipoyl)lysine <=> [Dihydrolipoyllysine-residue succinyltransferase] S-glutaryldihydrolipoyllysine + Thiamin diphosphate (R13167, EC 1.2.4.-). Catalysed by 2-oxoadipate dehydrogenase E1 component: 129788965.
Step 6: [Dihydrolipoyllysine-residue succinyltransferase] S-glutaryldihydrolipoyllysine => Glutaryl-CoA. Glutaryl-CoA + Enzyme N6-(dihydrolipoyl)lysine <=> CoA + [Dihydrolipoyllysine-residue succinyltransferase] S-glutaryldihydrolipoyllysine (R02571, EC 2.3.1.61). Catalysed by 2-oxoglutarate dehydrogenase E2 component (dihydrolipoamide succinyltransferase): 129790701.
  Alternative to steps 5-6: 2-Oxoadipate <=> Glutaryl-CoA. 2-Oxoadipate + CoA + NAD+ <=> Glutaryl-CoA + CO2 + NADH + H+ (R01933, EC 1.2.1.-). Catalysed by dihydrolipoyl dehydrogenase: 129794906; 2-oxoglutarate dehydrogenase E2 component (dihydrolipoamide succinyltransferase): 129790701; 2-oxoadipate dehydrogenase E1 component: 129788965.
Step 7: New starting compound: Enzyme N6-(dihydrolipoyl)lysine <=> Enzyme N6-(lipoyl)lysine. Reaction R07618 (129794906), as in step 4 of module M00036.
Step 8: From the product of step 6: Glutaryl-CoA <=> Crotonoyl-CoA. Glutaryl-CoA + Electron-transferring flavoprotein <=> Crotonoyl-CoA + Reduced electron-transferring flavoprotein + CO2 (R02488, EC 1.3.8.6). Catalysed by glutaryl-CoA dehydrogenase: 129788642.
Step 9: Crotonoyl-CoA <=> (S)-3-Hydroxybutanoyl-CoA. Reaction R03026 (Echs1, Mtpalpha), as in step 26 of module M00087.
Step 10: (S)-3-Hydroxybutanoyl-CoA <=> Acetoacetyl-CoA. Reaction R01975.

## Methionine salvage pathway (module M00034, partly present)
Step 1: L-Methionine <=> S-Adenosyl-L-methionine. Orthophosphate + Diphosphate + S-Adenosyl-L-methionine <=> ATP + L-Methionine + H2O (R00177, EC 2.5.1.6). Catalysed by S-adenosylmethionine synthetase: Sam-S (129790298).
Step 2: S-Adenosyl-L-methionine <=> S-Adenosylmethioninamine. S-Adenosyl-L-methionine + H+ <=> S-Adenosylmethioninamine + CO2 (R00178, EC 4.1.1.50). Catalysed by S-adenosylmethionine decarboxylase: SamDC (129796177).
Step 3: S-Adenosylmethioninamine <=> 5'-Methylthioadenosine. S-Adenosylmethioninamine + Putrescine <=> 5'-Methylthioadenosine + Spermidine (R01920, EC 2.5.1.16). Catalysed by spermidine synthase: SpdS (129796863).
Step 4: 5'-Methylthioadenosine <=> 5-Methylthio-D-ribose. Reaction R01401.
Step 5: 5-Methylthio-D-ribose <=> S-Methyl-5-thio-D-ribose 1-phosphate. Reaction R04143.
  Alternative to steps 4-5: 5'-Methylthioadenosine <=> S-Methyl-5-thio-D-ribose 1-phosphate. 5'-Methylthioadenosine + Orthophosphate <=> Adenine + S-Methyl-5-thio-D-ribose 1-phosphate (R01402, EC 2.4.2.28). Catalysed by 5'-methylthioadenosine phosphorylase: 129794661.
Step 6: S-Methyl-5-thio-D-ribose 1-phosphate <=> S-Methyl-5-thio-D-ribulose 1-phosphate (R04420, EC 5.3.1.23). Catalysed by methylthioribose-1-phosphate isomerase: 129788073.
Step 7: S-Methyl-5-thio-D-ribulose 1-phosphate <=> 2,3-Diketo-5-methylthiopentyl-1-phosphate. S-Methyl-5-thio-D-ribulose 1-phosphate <=> 2,3-Diketo-5-methylthiopentyl-1-phosphate + H2O (R07392, EC 4.2.1.109). Catalysed by methylthioribulose-1-phosphate dehydratase: 129789456.
Step 8: 2,3-Diketo-5-methylthiopentyl-1-phosphate <=> 2-Hydroxy-3-keto-5-methylthiopentenyl-1-phosphate. Reaction R07393.
Step 9: 2-Hydroxy-3-keto-5-methylthiopentenyl-1-phosphate <=> 1,2-Dihydroxy-5-(methylthio)pent-1-en-3-one. Reaction R07394.
Step 10: 1,2-Dihydroxy-5-(methylthio)pent-1-en-3-one <=> 4-Methylthio-2-oxobutanoic acid. 1,2-Dihydroxy-5-(methylthio)pent-1-en-3-one + Oxygen <=> 4-Methylthio-2-oxobutanoic acid + Formate (R07364, EC 1.13.11.54). Catalysed by 1,2-dihydroxy-3-keto-5-methylthiopentene dioxygenase: Adi1 (129791540).
Step 11: 4-Methylthio-2-oxobutanoic acid <=> L-Methionine. 4-Methylthio-2-oxobutanoic acid + L-Glutamate <=> L-Methionine + 2-Oxoglutarate (R07396, EC 2.6.1.5). Catalysed by tyrosine aminotransferase: 129786956.

## GPI-anchor biosynthesis, core oligosaccharide (module M00065, partly present)
Step 1: 1-Phosphatidyl-D-myo-inositol <=> (GlcNAc)1 (Ino-P)1. UDP-N-acetyl-D-glucosamine + 1-Phosphatidyl-D-myo-inositol <=> UDP + G00143 (R05916, EC 2.4.1.198). Catalysed by phosphatidylinositol N-acetylglucosaminyltransferase subunit A: PIG-A (129786573); phosphatidylinositol N-acetylglucosaminyltransferase subunit C: PIG-C (129794137); phosphatidylinositol N-acetylglucosaminyltransferase subunit Q: PIG-Q (129791438); phosphatidylinositol N-acetylglucosaminyltransferase subunit P: PIG-P (129796243).
Step 2: (GlcNAc)1 (Ino-P)1 <=> (GlcN)1 (Ino-P)1. G00143 + H2O <=> G00144 + Acetate (R05917, EC 3.5.1.89). Catalysed by N-acetylglucosaminylphosphatidylinositol deacetylase: PIG-L (129795819).
Step 3: (GlcN)1 (Ino-P)1 <=> (GlcN)1 (Ino(acyl)-P)1. Reaction R05918.
Step 4: (GlcN)1 (Ino(acyl)-P)1 <=> (GlcN)1 (Ino(acyl)-P)1 (Man)1. Dolichyl phosphate D-mannose + G00145 <=> Dolichyl phosphate + G00146 (R05919, EC 2.4.1.-). Catalysed by GPI mannosyltransferase 1 subunit M: PIG-M (129795041); GPI mannosyltransferase 1 subunit X: PIG-X (129786510).
Step 5: (GlcN)1 (Ino(acyl)-P)1 (Man)1 <=> (GlcN)1 (Ino(acyl)-P)1 (Man)2. G00146 + Dolichyl phosphate D-mannose <=> G13128 + Dolichyl phosphate (R12350, EC 2.4.1.-). Catalysed by GPI mannosyltransferase 2: PIG-V (129786947).
Step 6: (GlcN)1 (Ino(acyl)-P)1 (Man)2 <=> (GlcN)1 (Ino(acyl)-P)1 (Man)2 (EtN)1 (P)1. G13128 + Phosphatidylethanolamine <=> G00148 + 1,2-Diacyl-sn-glycerol (R12351, EC 2.7.-.-). Catalysed by GPI ethanolamine phosphate transferase 1: PIG-N (129793842).
Step 7: (GlcN)1 (Ino(acyl)-P)1 (Man)2 (EtN)1 (P)1 <=> (GlcN)1 (Ino(acyl)-P)1 (Man)3 (EtN)1 (P)1. Dolichyl phosphate D-mannose + G00148 <=> Dolichyl phosphate + G00149 (R05922, EC 2.4.1.-). Catalysed by GPI mannosyltransferase 3: PIG-B (129794093).
Step 8: (GlcN)1 (Ino(acyl)-P)1 (Man)3 (EtN)1 (P)1 <=> (GlcN)1 (Ino(acyl)-P)1 (Man)3 (EtN)2 (P)2. Phosphatidylethanolamine + G00149 <=> 1,2-Diacyl-sn-glycerol + G13044 (R08107, EC 2.7.-.-). Catalysed by GPI ethanolamine phosphate transferase 3 subunit O: PIG-O (129792569).
Step 9: (GlcN)1 (Ino(acyl)-P)1 (Man)3 (EtN)2 (P)2 <=> (GlcN)1 (Ino(acyl)-P)1 (Man)3 (EtN)3 (P)3. Phosphatidylethanolamine + G13044 <=> 1,2-Diacyl-sn-glycerol + G13152 (R12702, EC 2.7.-.-). Catalysed by ethanolamine phosphate transferase 2 subunit G: PIG-G (129794218).

## De novo pyrimidine biosynthesis, glutamine (+ PRPP) => UMP (module M00051, partly present)
Step 1: L-Glutamine <=> Carbamoyl phosphate. 2 ATP + L-Glutamine + HCO3- + H2O <=> 2 ADP + Orthophosphate + L-Glutamate + Carbamoyl phosphate (R00575, EC 6.3.5.5). Catalysed by carbamoyl-phosphate synthase / aspartate carbamoyltransferase / dihydroorotase: 129788546, rudimentary (129788551).
Step 2: Carbamoyl phosphate <=> N-Carbamoyl-L-aspartate. Carbamoyl phosphate + L-Aspartate <=> Orthophosphate + N-Carbamoyl-L-aspartate (R01397, EC 2.1.3.2). Catalysed by carbamoyl-phosphate synthase / aspartate carbamoyltransferase / dihydroorotase: 129788546, rudimentary.
Step 3: N-Carbamoyl-L-aspartate <=> (S)-Dihydroorotate. (S)-Dihydroorotate + H2O <=> N-Carbamoyl-L-aspartate (R01993, EC 3.5.2.3). Catalysed by carbamoyl-phosphate synthase / aspartate carbamoyltransferase / dihydroorotase: 129788546, rudimentary.
Step 4: (S)-Dihydroorotate <=> Orotate. (S)-Dihydroorotate + Quinone <=> Orotate + Hydroquinone (R01868, EC 1.3.5.2). Catalysed by dihydroorotate dehydrogenase: Dhod (129796828).
Step 5: Orotate + 5-Phospho-alpha-D-ribose 1-diphosphate <=> Orotidine 5'-phosphate. Orotidine 5'-phosphate + Diphosphate <=> Orotate + 5-Phospho-alpha-D-ribose 1-diphosphate (R01870, EC 2.4.2.10). Catalysed by uridine monophosphate synthetase: r-l (129796353).
Step 6: Orotidine 5'-phosphate <=> UMP. Orotidine 5'-phosphate <=> UMP + CO2 (R00965, EC 4.1.1.23). Catalysed by uridine monophosphate synthetase: r-l.

## Purine degradation, xanthine => urea (module M00546, partly present)
Step 1: Xanthine <=> Urate. Reaction R02103 (129788946, ry, 129791793, 129792085, 129792324, 129795452), as in step 7 of module M00958. Alternatively: Reaction R02107 (129788946, ry, 129791793, 129792085, 129792324, 129795452), as in step 7 of module M00958.
Step 2: Urate <=> 5-Hydroxyisourate. Urate + Oxygen + H2O <=> 5-Hydroxyisourate + Hydrogen peroxide (R02106, EC 1.7.3.3). Catalysed by urate oxidase: Uro (129791405).
Step 3: 5-Hydroxyisourate <=> 5-Hydroxy-2-oxo-4-ureido-2,5-dihydro-1H-imidazole-5-carboxylate. 5-Hydroxyisourate + H2O <=> 5-Hydroxy-2-oxo-4-ureido-2,5-dihydro-1H-imidazole-5-carboxylate (R06601, EC 3.5.2.17). Catalysed by 5-hydroxyisourate hydrolase: 129790414.
Step 4: 5-Hydroxy-2-oxo-4-ureido-2,5-dihydro-1H-imidazole-5-carboxylate <=> (S)-Allantoin. 5-Hydroxy-2-oxo-4-ureido-2,5-dihydro-1H-imidazole-5-carboxylate <=> (S)-Allantoin + CO2 (R06604, EC 4.1.1.97). Catalysed by 2-oxo-4-hydroxy-4-carboxy-5-ureidoimidazoline decarboxylase: 129788521.
Step 5: (S)-Allantoin <=> Allantoate. (S)-Allantoin + H2O <=> Allantoate (R02425, EC 3.5.2.5). Catalysed by allantoinase: 129795162.
Step 6: Allantoate <=> Urea. Reaction R02422.

## Heparan sulfate degradation (module M00078, partly present)
Step 1: Heparan sulfate <=> (GlcA)2 (GlcN)1 (GlcNAc)1 (LIdoA)1 (S)4. Reaction R07811.
Step 2: (GlcA)2 (GlcN)1 (GlcNAc)1 (LIdoA)1 (S)4 <=> (GlcA)2 (GlcN)1 (GlcNAc)1 (LIdoA)1 (S)3. G13034 + H2O <=> G13035 + Sulfate (R07812, EC 3.1.6.13). Catalysed by iduronate 2-sulfatase: Ids (129791667).
Step 3: (GlcA)2 (GlcN)1 (GlcNAc)1 (LIdoA)1 (S)3 <=> (GlcA)2 (GlcN)1 (GlcNAc)1 (S)3. G13035 + H2O <=> G13036 + L-Iduronic acid (R07813, EC 3.2.1.76). Catalysed by L-iduronidase: 129794651.
Step 4: (GlcA)2 (GlcN)1 (GlcNAc)1 (S)3 <=> (GlcA)2 (GlcN)1 (GlcNAc)1 (S)2. G13036 + H2O <=> G13037 + Sulfate (R07814, EC 3.10.1.1). Catalysed by N-sulfoglucosamine sulfohydrolase: Sgsh (129787974).
Step 5: (GlcA)2 (GlcN)1 (GlcNAc)1 (S)2 <=> (GlcA)2 (GlcNAc)2 (S)2. Reaction R07815.
Step 6: (GlcA)2 (GlcNAc)2 (S)2 <=> (GlcA)2 (GlcNAc)1 (S)2. G13038 + H2O <=> G13039 + N-Acetyl-D-glucosamine (R07816, EC 3.2.1.50). Catalysed by alpha-N-acetylglucosaminidase: Naglu (129795495).
Step 7: (GlcA)2 (GlcNAc)1 (S)2 <=> (GlcA)2 (GlcNAc)1 (S)1. Reaction R07817.
Step 8: (GlcA)2 (GlcNAc)1 (S)1 <=> (GlcA)1 (GlcNAc)1 (S)1. G13040 + H2O <=> G09660 + D-Glucuronate (R07818, EC 3.2.1.31). Catalysed by beta-glucuronidase: 129795501.
Step 9: (GlcA)1 (GlcNAc)1 (S)1 <=> (GlcA)1 (GlcNAc)1. G09660 + H2O <=> G02632 + Sulfate (R07819, EC 3.1.6.14). Catalysed by N-acetylglucosamine-6-sulfatase: 129786347.

## beta-Oxidation, peroxisome, tri/dihydroxycholestanoyl-CoA => choloyl/chenodeoxycholoyl-CoA (module M00862, partly present)
Step 1: (25S)-3alpha,7alpha,12alpha-Trihydroxy-5beta-cholestan-26-oyl-CoA <=> (24E)-3alpha,7alpha,12alpha-Trihydroxy-5beta-cholest-24-enoyl-CoA. Reaction R08735.
Step 2: (24E)-3alpha,7alpha,12alpha-Trihydroxy-5beta-cholest-24-enoyl-CoA <=> (24R,25R)-3alpha,7alpha,12alpha,24-Tetrahydroxy-5beta-cholestanoyl-CoA. (24R,25R)-3alpha,7alpha,12alpha,24-Tetrahydroxy-5beta-cholestanoyl-CoA <=> (24E)-3alpha,7alpha,12alpha-Trihydroxy-5beta-cholest-24-enoyl-CoA + H2O (R04813, EC 4.2.1.107). Catalysed by (3R)-3-hydroxyacyl-CoA dehydrogenase / 3a,7a,12a-trihydroxy-5b-cholest-24-enoyl-CoA hydratase / enoyl-CoA hydratase 2: 129787534.
Step 3: (24R,25R)-3alpha,7alpha,12alpha,24-Tetrahydroxy-5beta-cholestanoyl-CoA <=> 3alpha,7alpha,12alpha-Trihydroxy-5beta-24-oxocholestanoyl-CoA. (24R,25R)-3alpha,7alpha,12alpha,24-Tetrahydroxy-5beta-cholestanoyl-CoA + NAD+ <=> 3alpha,7alpha,12alpha-Trihydroxy-5beta-24-oxocholestanoyl-CoA + NADH + H+ (R04812, EC 1.1.1.-). Catalysed by (3R)-3-hydroxyacyl-CoA dehydrogenase / 3a,7a,12a-trihydroxy-5b-cholest-24-enoyl-CoA hydratase / enoyl-CoA hydratase 2: 129787534.
Step 4: 3alpha,7alpha,12alpha-Trihydroxy-5beta-24-oxocholestanoyl-CoA <=> Choloyl-CoA. Propanoyl-CoA + Choloyl-CoA <=> CoA + 3alpha,7alpha,12alpha-Trihydroxy-5beta-24-oxocholestanoyl-CoA (R03719, EC 2.3.1.176). Catalysed by sterol carrier protein 2: ScpX.
Step 5: New starting compound: (25S)-3alpha,7alpha-Dihydroxy-5beta-cholestanoyl-CoA <=> (24E)-3alpha,7alpha-Dihydroxy-5beta-cholest-24-enoyl-CoA. Reaction R08740.
Step 6: (24E)-3alpha,7alpha-Dihydroxy-5beta-cholest-24-enoyl-CoA <=> (24R,25R)-3alpha,7alpha,24-Trihydroxy-5beta-cholestanoyl-CoA. (24E)-3alpha,7alpha-Dihydroxy-5beta-cholest-24-enoyl-CoA + H2O <=> (24R,25R)-3alpha,7alpha,24-Trihydroxy-5beta-cholestanoyl-CoA (R04809, EC 4.2.1.107). Catalysed by (3R)-3-hydroxyacyl-CoA dehydrogenase / 3a,7a,12a-trihydroxy-5b-cholest-24-enoyl-CoA hydratase / enoyl-CoA hydratase 2: 129787534.
Step 7: (24R,25R)-3alpha,7alpha,24-Trihydroxy-5beta-cholestanoyl-CoA <=> 3alpha,7alpha-Dihydroxy-5beta-24-oxocholestanoyl-CoA. (24R,25R)-3alpha,7alpha,24-Trihydroxy-5beta-cholestanoyl-CoA + NAD+ <=> 3alpha,7alpha-Dihydroxy-5beta-24-oxocholestanoyl-CoA + NADH + H+ (R04810, EC 1.1.1.-). Catalysed by (3R)-3-hydroxyacyl-CoA dehydrogenase / 3a,7a,12a-trihydroxy-5b-cholest-24-enoyl-CoA hydratase / enoyl-CoA hydratase 2: 129787534.
Step 8: 3alpha,7alpha-Dihydroxy-5beta-24-oxocholestanoyl-CoA <=> Chenodeoxycholoyl-CoA. Propanoyl-CoA + Chenodeoxycholoyl-CoA <=> CoA + 3alpha,7alpha-Dihydroxy-5beta-24-oxocholestanoyl-CoA (R04811, EC 2.3.1.176). Catalysed by sterol carrier protein 2: ScpX.

## Heme biosynthesis, bacteria, glutamyl-tRNA => coproporphyrin III => heme (module M00926, partly present)
Step 1: L-Glutamyl-tRNA(Glu) <=> (S)-4-Amino-5-oxopentanoate. Reaction R04109.
Step 2: (S)-4-Amino-5-oxopentanoate <=> 5-Aminolevulinate. Reaction R02272.
Step 3: 5-Aminolevulinate <=> Porphobilinogen. Reaction R00036 (129797376), as in step 2 of module M00868.
Step 4: Porphobilinogen <=> Hydroxymethylbilane. Reaction R00084 (129796128), as in step 3 of module M00868.
Step 5: Hydroxymethylbilane <=> Uroporphyrinogen III. Reaction R03165 (129793143), as in step 4 of module M00868.
Step 6: Uroporphyrinogen III <=> Coproporphyrinogen III. Reaction R03197 (Urod), as in step 5 of module M00868.
Step 7: Coproporphyrinogen III <=> Coproporphyrin III. Coproporphyrinogen III + 3 Oxygen <=> Coproporphyrin III + 3 Hydrogen peroxide (R04178, EC 1.3.3.15). Catalysed by protoporphyrinogen/coproporphyrinogen III oxidase: Ppox.
Step 8: Coproporphyrin III <=> Fe-coproporphyrin III. Fe-coproporphyrin III + 2 H+ <=> Coproporphyrin III + Fe2+ (R11329, EC 4.99.1.9). Catalysed by protoporphyrin/coproporphyrin ferrochelatase: FeCH.
Step 9: Fe-coproporphyrin III <=> Heme. Reaction R11522.

## N-glycan biosynthesis, complex type (module M00075, partly present)
Step 1: (GlcNAc)3 (Man)5 (Asn)1 <=> (GlcNAc)3 (Man)3 (Asn)1. G00013 + 2 H2O <=> G00014 + 2 alpha-D-Mannose (R05984, EC 3.2.1.114). Catalysed by alpha-mannosidase II: alpha-Man-IIa (129791679).
Step 2: (GlcNAc)3 (Man)3 (Asn)1 <=> (GlcNAc)4 (Man)3 (Asn)1. UDP-N-acetyl-D-glucosamine + G00014 <=> UDP + G00015 (R05985, EC 2.4.1.143). Catalysed by alpha-1,6-mannosyl-glycoprotein beta-1,2-N-acetylglucosaminyltransferase: Mgat2 (129787762).
Step 3: (GlcNAc)4 (Man)3 (Asn)1 <=> (GlcNAc)5 (Man)3 (Asn)1. UDP-N-acetyl-D-glucosamine + G00015 <=> UDP + G00019 (R05986, EC 2.4.1.144). Catalysed by beta-1,4-mannosyl-glycoprotein beta-1,4-N-acetylglucosaminyltransferase: 129789392.
Step 4: From the product of step 2: (GlcNAc)4 (Man)3 (Asn)1 <=> (GlcNAc)5 (Man)3 (Asn)1. UDP-N-acetyl-D-glucosamine + G00015 <=> UDP + G00020 (R05987, EC 2.4.1.145). Catalysed by alpha-1,3-mannosylglycoprotein beta-1,4-N-acetylglucosaminyltransferase A/B: Mgat4a (129789637).
Step 5: (GlcNAc)5 (Man)3 (Asn)1 <=> (GlcNAc)6 (Man)3 (Asn)1. Reaction R05991.
Step 6: (GlcNAc)6 (Man)3 (Asn)1 <=> (GlcNAc)7 (Man)3 (Asn)1. Reaction R05992.
Step 7: From the product of step 2: (GlcNAc)4 (Man)3 (Asn)1 <=> Core fucose. GDP-L-fucose + G00015 <=> GDP + Core fucose (R05988, EC 2.4.1.68). Catalysed by glycoprotein 6-alpha-L-fucosyltransferase: FucT6 (129793364).
Step 8: Core fucose <=> (Gal)2 (GlcNAc)4 (LFuc)1 (Man)3 (Asn)1. Reaction R05989.
Step 9: (Gal)2 (GlcNAc)4 (LFuc)1 (Man)3 (Asn)1 <=> DS 3. Reaction R05990.

## Guanine ribonucleotide biosynthesis, IMP => GDP,GTP (module M00050, partly present)
Step 1: IMP <=> Xanthosine 5'-phosphate. IMP + NAD+ + H2O <=> Xanthosine 5'-phosphate + NADH + H+ (R01130, EC 1.1.1.205). Catalysed by IMP dehydrogenase: ras (129791880).
Step 2: Xanthosine 5'-phosphate <=> GMP. ATP + Xanthosine 5'-phosphate + Ammonia <=> AMP + Diphosphate + GMP (R01230, EC 6.3.5.2). Catalysed by GMP synthase (glutamine-hydrolysing): bur (129790189). Alternatively: ATP + Xanthosine 5'-phosphate + L-Glutamine + H2O <=> AMP + Diphosphate + GMP + L-Glutamate (R01231, EC 6.3.5.2). Catalysed by GMP synthase (glutamine-hydrolysing): bur.
Step 3: GMP <=> GDP. ATP + GMP <=> ADP + GDP (R00332, EC 2.7.4.8). Catalysed by guanylate kinase: 129795175.
Step 4: GDP <=> GTP. Reaction R00330.

## Deoxyribonucleotide biosynthesis, ADP/GDP/CDP/UDP => dATP/dGTP/dCTP/dUTP (module M00053, partly present)
Step 1: ADP <=> dADP. dADP + Thioredoxin disulfide + H2O <=> Thioredoxin + ADP (R02017, EC 1.17.4.1). Catalysed by ribonucleoside-diphosphate reductase subunit M1: RnrL; ribonucleoside-diphosphate reductase subunit M2: RnrS.
Step 2: dADP <=> dATP. Reaction R01137.
Step 3: New starting compound: GDP <=> dGDP. dGDP + Thioredoxin disulfide + H2O <=> GDP + Thioredoxin (R02019, EC 1.17.4.1). Catalysed by ribonucleoside-diphosphate reductase subunit M1: RnrL; ribonucleoside-diphosphate reductase subunit M2: RnrS.
Step 4: dGDP <=> dGTP. Reaction R01857.
Step 5: New starting compound: CDP <=> dCDP. dCDP + Thioredoxin disulfide + H2O <=> Thioredoxin + CDP (R02024, EC 1.17.4.1). Catalysed by ribonucleoside-diphosphate reductase subunit M1: RnrL; ribonucleoside-diphosphate reductase subunit M2: RnrS.
Step 6: dCDP <=> dCTP. Reaction R02326.
Step 7: New starting compound: UDP <=> dUDP. Reaction R02018 (RnrL, RnrS), as in step 1 of module M00938.
Step 8: dUDP <=> dUTP. Reaction R02331.

## Lipoic acid biosynthesis, plants and bacteria, octanoyl-ACP => dihydrolipoyl-E2/H (module M00881, partly present)
Step 1: Octanoyl-[acp] <=> [Lipoyl-carrier protein E2]-N6-octanoyl-L-lysine. Octanoyl-[acp] + Lipoyl-carrier protein E2 <=> [Lipoyl-carrier protein E2]-N6-octanoyl-L-lysine + Acyl-carrier protein (R12427, EC 2.3.1.181). Catalysed by lipoyltransferase 1: Lipt1.
Step 2: [Lipoyl-carrier protein E2]-N6-octanoyl-L-lysine <=> Enzyme N6-(dihydrolipoyl)lysine. [Lipoyl-carrier protein E2]-N6-octanoyl-L-lysine + [Fe-S] cluster scaffold protein carrying a [4Fe-4S]2+ cluster + 2 S-Adenosyl-L-methionine + 2 Reduced [2Fe-2S] ferredoxin + 8 H+ <=> Enzyme N6-(dihydrolipoyl)lysine + [Fe-S] cluster scaffold protein + 2 Hydrogen sulfide + 4 Fe2+ + 2 L-Methionine + 2 5'-Deoxyadenosine + 2 Oxidized [2Fe-2S] ferredoxin (R12423, EC 2.8.1.8). Catalysed by lipoyl synthase: Las.
Step 3: From the substrate of step 1: Octanoyl-[acp] <=> [Glycine cleavage system H]-N6-octanoyl-L-lysine. Reaction R12428 (Lipt2), as in step 1 of module M00883.
Step 4: [Glycine cleavage system H]-N6-octanoyl-L-lysine <=> Dihydrolipoylprotein. Reaction R12424 (Las), as in step 2 of module M00883.

## Urea cycle (module M00029, partly present)
Step 1: Ammonia <=> Carbamoyl phosphate. Reaction R00149.
Step 2: Carbamoyl phosphate + L-Ornithine <=> L-Citrulline. Reaction R01398.
Step 3: L-Citrulline + L-Aspartate <=> N-(L-Arginino)succinate. ATP + L-Citrulline + L-Aspartate <=> AMP + Diphosphate + N-(L-Arginino)succinate (R01954, EC 6.3.4.5). Catalysed by argininosuccinate synthase: Ass (129795881).
Step 4: N-(L-Arginino)succinate <=> L-Arginine + Fumarate. N-(L-Arginino)succinate <=> Fumarate + L-Arginine (R01086, EC 4.3.2.1). Catalysed by argininosuccinate lyase: Argl (129791304).
Step 5: L-Arginine <=> L-Ornithine + Urea. L-Arginine + H2O <=> L-Ornithine + Urea (R00551, EC 3.5.3.1). Catalysed by arginase: arg (129794925).

## Pyrimidine ribonucleotide biosynthesis, UMP => UDP/UTP,CDP/CTP (module M00052, partly present)
Step 1: UMP <=> UDP. ATP + UMP <=> ADP + UDP (R00158, EC 2.7.4.14). Catalysed by UMP-CMP kinase: Dak1 (129786337).
Step 2: UDP <=> UTP. Reaction R00156.
Step 3: UTP <=> CTP. ATP + UTP + Ammonia <=> ADP + Orthophosphate + CTP (R00571, EC 6.3.4.2). Catalysed by CTP synthase: Ctps (129791537). Alternatively: ATP + UTP + L-Glutamine + H2O <=> ADP + Orthophosphate + CTP + L-Glutamate (R00573, EC 6.3.4.2). Catalysed by CTP synthase: Ctps.
Step 4: CTP <=> CDP. Reaction R00570.

## Inositol phosphate metabolism, Ins(1,3,4,5)P4 => Ins(1,3,4)P3 => myo-inositol (module M00131, partly present)
Step 1: 1D-myo-Inositol 1,3,4,5-tetrakisphosphate <=> 1D-myo-Inositol 1,3,4-trisphosphate. 1D-myo-Inositol 1,3,4,5-tetrakisphosphate + H2O <=> 1D-myo-Inositol 1,3,4-trisphosphate + Orthophosphate (R03430, EC 3.1.3.56). Catalysed by inositol polyphosphate 5-phosphatase INPP5A: 5PtaseI (129790021); inositol polyphosphate 5-phosphatase INPP5J/K: 129793198.
Step 2: 1D-myo-Inositol 1,3,4-trisphosphate <=> D-myo-Inositol 3,4-bisphosphate. 1D-myo-Inositol 1,3,4-trisphosphate + H2O <=> D-myo-Inositol 3,4-bisphosphate + Orthophosphate (R03427, EC 3.1.3.57). Catalysed by inositol polyphosphate 1-phosphatase: Ipp (129786687).
Step 3: D-myo-Inositol 3,4-bisphosphate <=> 1D-myo-Inositol 3-phosphate. D-myo-Inositol 3,4-bisphosphate + H2O <=> 1D-myo-Inositol 3-phosphate + Orthophosphate (R04372, EC 3.1.3.66). Catalysed by inositol polyphosphate-4-phosphatase: 129788505.
Step 4: 1D-myo-Inositol 3-phosphate <=> myo-Inositol. Reaction R01187.

## Melatonin biosynthesis, animals, tryptophan => serotonin => melatonin (module M00037, partly present)
Step 1: L-Tryptophan <=> 5-Hydroxy-L-tryptophan. Tetrahydrobiopterin + L-Tryptophan + Oxygen <=> 5-Hydroxy-L-tryptophan + Dihydrobiopterin + H2O (R01814, EC 1.14.16.4). Catalysed by tryptophan 5-monooxygenase: Trhn (129794002).
Step 2: 5-Hydroxy-L-tryptophan <=> Serotonin. 5-Hydroxy-L-tryptophan <=> Serotonin + CO2 (R02701, EC 4.1.1.28). Catalysed by aromatic-L-amino-acid/L-tryptophan decarboxylase: 129788575.
Step 3: Serotonin <=> N-Acetylserotonin. Acetyl-CoA + Serotonin <=> CoA + N-Acetylserotonin (R02911, EC 2.3.1.87). Catalysed by arylalkylamine N-acetyltransferase: 129789764.
